Drug metabolism in Mus musculus (part 2 of 8)
Subsystem of Mus musculus (SchroederLabWSU/ecMMU1868-TPS), a genome-scale metabolic model of Mus musculus. It holds 1421 reactions and 65 genes.

170. Efflux of 1,4-Dihydroxy-midazolam into hepatic vein (reversible) (14MDZtev_REV)
   1,4-Dihydroxy-midazolam [extracellular] → 1,4-Dihydroxy-midazolam [cytoplasm]

171. Oxidation of 4-OH-midazolam to 1,4-Dihydroxy-midazolam in hepatocytes (14HMDZALThr_EXP_2)
   4-OH-midazolam + H+ + NADPH + Oxygen → 1,4-Dihydroxy-midazolam + H2O + NADP+  (endoplasmic_reticulum)
   Genes: Cyp3a13

172. Oxidation of 4-OH-midazolam to 1,4-Dihydroxy-midazolam in hepatocytes (14HMDZALThr_EXP_3)
   4-OH-midazolam + H+ + NADPH + Oxygen → 1,4-Dihydroxy-midazolam + H2O + NADP+  (endoplasmic_reticulum)
   Genes: Cyp3a16

173. Oxidation of 4-OH-midazolam to 1,4-Dihydroxy-midazolam in hepatocytes (14HMDZALThr_EXP_4)
   4-OH-midazolam + H+ + NADPH + Oxygen → 1,4-Dihydroxy-midazolam + H2O + NADP+  (endoplasmic_reticulum)
   Genes: Cyp3a44

174. Oxidation of 4-OH-midazolam to 1,4-Dihydroxy-midazolam in hepatocytes (14HMDZALThr_EXP_5)
   4-OH-midazolam + H+ + NADPH + Oxygen → 1,4-Dihydroxy-midazolam + H2O + NADP+  (endoplasmic_reticulum)
   Genes: Cyp3a11

175. Oxidation of 4-OH-midazolam to 1,4-Dihydroxy-midazolam in hepatocytes (14HMDZALThr_EXP_6)
   4-OH-midazolam + H+ + NADPH + Oxygen → 1,4-Dihydroxy-midazolam + H2O + NADP+  (endoplasmic_reticulum)
   Genes: Cyp3a59

176. Oxidation of 4-OH-midazolam to 1,4-Dihydroxy-midazolam in hepatocytes (14HMDZALThr_EXP_7)
   4-OH-midazolam + H+ + NADPH + Oxygen → 1,4-Dihydroxy-midazolam + H2O + NADP+  (endoplasmic_reticulum)
   Genes: Cyp3a57

177. Oxidation of 4-OH-midazolam to 1,4-Dihydroxy-midazolam in hepatocytes (14HMDZALThr_EXP_8)
   4-OH-midazolam + H+ + NADPH + Oxygen → 1,4-Dihydroxy-midazolam + H2O + NADP+  (endoplasmic_reticulum)
   Genes: Cyp3a41b

178. Oxidation of 4-OH-midazolam to 1,4-Dihydroxy-midazolam in hepatocytes (14HMDZALThr_EXP_9)
   4-OH-midazolam + H+ + NADPH + Oxygen → 1,4-Dihydroxy-midazolam + H2O + NADP+  (endoplasmic_reticulum)
   Genes: Cyp3a41a

179. Oxidation of 1-OH-midazolam to 1,4-Dihydroxy-midazolam in hepatocytes (14HMDZhr_EXP_1)
   1'-OH-midazolam + H+ + NADPH + Oxygen → 1,4-Dihydroxy-midazolam + H2O + NADP+  (endoplasmic_reticulum)
   Genes: Cyp3a25

180. Oxidation of 1-OH-midazolam to 1,4-Dihydroxy-midazolam in hepatocytes (14HMDZhr_EXP_2)
   1'-OH-midazolam + H+ + NADPH + Oxygen → 1,4-Dihydroxy-midazolam + H2O + NADP+  (endoplasmic_reticulum)
   Genes: Cyp3a13

181. Oxidation of 1-OH-midazolam to 1,4-Dihydroxy-midazolam in hepatocytes (14HMDZhr_EXP_3)
   1'-OH-midazolam + H+ + NADPH + Oxygen → 1,4-Dihydroxy-midazolam + H2O + NADP+  (endoplasmic_reticulum)
   Genes: Cyp3a16

182. Oxidation of 1-OH-midazolam to 1,4-Dihydroxy-midazolam in hepatocytes (14HMDZhr_EXP_4)
   1'-OH-midazolam + H+ + NADPH + Oxygen → 1,4-Dihydroxy-midazolam + H2O + NADP+  (endoplasmic_reticulum)
   Genes: Cyp3a44

183. Oxidation of 1-OH-midazolam to 1,4-Dihydroxy-midazolam in hepatocytes (14HMDZhr_EXP_5)
   1'-OH-midazolam + H+ + NADPH + Oxygen → 1,4-Dihydroxy-midazolam + H2O + NADP+  (endoplasmic_reticulum)
   Genes: Cyp3a11

184. Oxidation of 1-OH-midazolam to 1,4-Dihydroxy-midazolam in hepatocytes (14HMDZhr_EXP_6)
   1'-OH-midazolam + H+ + NADPH + Oxygen → 1,4-Dihydroxy-midazolam + H2O + NADP+  (endoplasmic_reticulum)
   Genes: Cyp3a59

185. Oxidation of 1-OH-midazolam to 1,4-Dihydroxy-midazolam in hepatocytes (14HMDZhr_EXP_7)
   1'-OH-midazolam + H+ + NADPH + Oxygen → 1,4-Dihydroxy-midazolam + H2O + NADP+  (endoplasmic_reticulum)
   Genes: Cyp3a57

186. Oxidation of 1-OH-midazolam to 1,4-Dihydroxy-midazolam in hepatocytes (14HMDZhr_EXP_8)
   1'-OH-midazolam + H+ + NADPH + Oxygen → 1,4-Dihydroxy-midazolam + H2O + NADP+  (endoplasmic_reticulum)
   Genes: Cyp3a41b

187. Oxidation of 1-OH-midazolam to 1,4-Dihydroxy-midazolam in hepatocytes (14HMDZhr_EXP_9)
   1'-OH-midazolam + H+ + NADPH + Oxygen → 1,4-Dihydroxy-midazolam + H2O + NADP+  (endoplasmic_reticulum)
   Genes: Cyp3a41a

188. Release of 1-hydroxy S-ibuprofen-glucuronide into hepatic vein (1HIBUPGLUC_Sthv)
   1-hydroxy S-ibuprofen-glucuronide [cytoplasm] → 1-hydroxy S-ibuprofen-glucuronide [extracellular]

189. Release of 1-hydroxy S-ibuprofen-glucuronide into hepatic vein (reversible) (1HIBUPGLUC_Sthv_REV)
   1-hydroxy S-ibuprofen-glucuronide [extracellular] → 1-hydroxy S-ibuprofen-glucuronide [cytoplasm]

190. 1HIBUPGLUitr (reversible) (1HIBUPGLUitr_REV)
   1-hydroxy S-ibuprofen-glucuronide [cytoplasm] → 1-hydroxy S-ibuprofen-glucuronide [endoplasmic_reticulum]

191. 1HIBUPGLUitr
   1-hydroxy S-ibuprofen-glucuronide [endoplasmic_reticulum] → 1-hydroxy S-ibuprofen-glucuronide [cytoplasm]

192. Glucuronidation of 1-hydroxy ibuprofen (1HIBUP_SGLUhep_EXP_1)
   1-hydroxy S-ibuprofen + Uridine-5'-Diphosphate-Glucuronate → 1-hydroxy S-ibuprofen-glucuronide + Uridine Diphosphate  (endoplasmic_reticulum)
   Genes: Ugt1a2

193. Glucuronidation of 1-hydroxy ibuprofen (1HIBUP_SGLUhep_EXP_2)
   1-hydroxy S-ibuprofen + Uridine-5'-Diphosphate-Glucuronate → 1-hydroxy S-ibuprofen-glucuronide + Uridine Diphosphate  (endoplasmic_reticulum)
   Genes: Ugt1a9

194. Glucuronidation of 1-hydroxy ibuprofen (1HIBUP_SGLUhep_EXP_3)
   1-hydroxy S-ibuprofen + Uridine-5'-Diphosphate-Glucuronate → 1-hydroxy S-ibuprofen-glucuronide + Uridine Diphosphate  (endoplasmic_reticulum)
   Genes: Ugt1a10

195. Glucuronidation of 1-hydroxy ibuprofen (1HIBUP_SGLUhep_EXP_4)
   1-hydroxy S-ibuprofen + Uridine-5'-Diphosphate-Glucuronate → 1-hydroxy S-ibuprofen-glucuronide + Uridine Diphosphate  (endoplasmic_reticulum)
   Genes: Ugt2b35

196. Glucuronidation of 1-hydroxy ibuprofen (1HIBUP_SGLUhep_EXP_5)
   1-hydroxy S-ibuprofen + Uridine-5'-Diphosphate-Glucuronate → 1-hydroxy S-ibuprofen-glucuronide + Uridine Diphosphate  (endoplasmic_reticulum)
   Genes: Ugt2b36

197. 1HIBUP Sitr (1HIBUP_Sitr)
   1-hydroxy S-ibuprofen [endoplasmic_reticulum] → 1-hydroxy S-ibuprofen [cytoplasm]

198. 1HIBUP Sitr (reversible) (1HIBUP_Sitr_REV)
   1-hydroxy S-ibuprofen [cytoplasm] → 1-hydroxy S-ibuprofen [endoplasmic_reticulum]

199. Release of 1-hydroxy-ibuprofen into hepatic vein (1HIBUP_Sthv)
   1-hydroxy S-ibuprofen [cytoplasm] → 1-hydroxy S-ibuprofen [extracellular]

200. Release of 1-hydroxy-ibuprofen into hepatic vein (reversible) (1HIBUP_Sthv_REV)
   1-hydroxy S-ibuprofen [extracellular] → 1-hydroxy S-ibuprofen [cytoplasm]

201. Glucuronidation of 1-OH-midazolam in enterocytes (1HMDGLUChr_EXP_1)
   1'-OH-midazolam + Uridine-5'-Diphosphate-Glucuronate → 1'-OH-midazolam-glucuronide + H+ + Uridine Diphosphate  (endoplasmic_reticulum)
   Genes: Ugt1a5

202. 1HMDGLUCitr
   1'-OH-midazolam-glucuronide [endoplasmic_reticulum] → 1'-OH-midazolam-glucuronide [cytoplasm]

203. 1HMDGLUCitr (reversible) (1HMDGLUCitr_REV)
   1'-OH-midazolam-glucuronide [cytoplasm] → 1'-OH-midazolam-glucuronide [endoplasmic_reticulum]

204. Uptake of 1-OH-midazolam-glucuronide into hepatocytes (reversible) (1HMDZGLUChc_REV)
   1'-OH-midazolam-glucuronide [cytoplasm] → 1'-OH-midazolam-glucuronide [extracellular]

205. Uptake of 1-OH-midazolam-glucuronide into hepatocytes (1HMDZGLUChc)
   1'-OH-midazolam-glucuronide [extracellular] → 1'-OH-midazolam-glucuronide [cytoplasm]

206. Glucuronidation of 1-OH-midazolam in enterocytes (1HMDGLUChr_EXP_2)
   1'-OH-midazolam + Uridine-5'-Diphosphate-Glucuronate → 1'-OH-midazolam-glucuronide + H+ + Uridine Diphosphate  (endoplasmic_reticulum)
   Genes: Ugt2b38

207. Glucuronidation of 1-OH-midazolam in enterocytes (1HMDGLUChr_EXP_3)
   1'-OH-midazolam + Uridine-5'-Diphosphate-Glucuronate → 1'-OH-midazolam-glucuronide + H+ + Uridine Diphosphate  (endoplasmic_reticulum)
   Genes: Ugt2b34

208. Glucuronidation of 1-OH-midazolam in enterocytes (1HMDGLUChr_EXP_4)
   1'-OH-midazolam + Uridine-5'-Diphosphate-Glucuronate → 1'-OH-midazolam-glucuronide + H+ + Uridine Diphosphate  (endoplasmic_reticulum)
   Genes: Ugt2b37

209. Glucuronidation of 1-OH-midazolam in enterocytes (1HMDGLUChr_EXP_5)
   1'-OH-midazolam + Uridine-5'-Diphosphate-Glucuronate → 1'-OH-midazolam-glucuronide + H+ + Uridine Diphosphate  (endoplasmic_reticulum)
   Genes: Ugt2b5

210. Glucuronidation of 1-OH-midazolam in enterocytes (1HMDGLUChr_EXP_6)
   1'-OH-midazolam + Uridine-5'-Diphosphate-Glucuronate → 1'-OH-midazolam-glucuronide + H+ + Uridine Diphosphate  (endoplasmic_reticulum)
   Genes: Ugt2b36

211. Glucuronidation of 1-OH-midazolam in enterocytes (1HMDGLUChr_EXP_7)
   1'-OH-midazolam + Uridine-5'-Diphosphate-Glucuronate → 1'-OH-midazolam-glucuronide + H+ + Uridine Diphosphate  (endoplasmic_reticulum)
   Genes: Ugt2b35

212. Glucuronidation of 1-OH-midazolam in enterocytes (1HMDGLUChr_EXP_8)
   1'-OH-midazolam + Uridine-5'-Diphosphate-Glucuronate → 1'-OH-midazolam-glucuronide + H+ + Uridine Diphosphate  (endoplasmic_reticulum)
   Genes: Ugt2b1

213. Oxidation of midazolam to 1-OH-midazolam in hepatocytes (1OHMDZhr_EXP_1)
   H+ + Midazolam + NADPH + Oxygen → 1'-OH-midazolam + H2O + NADP+  (endoplasmic_reticulum)
   Genes: Cyp3a25

214. 1OHMDZitr
   1'-OH-midazolam [endoplasmic_reticulum] → 1'-OH-midazolam [cytoplasm]

215. 1OHMDZitr (reversible) (1OHMDZitr_REV)
   1'-OH-midazolam [cytoplasm] → 1'-OH-midazolam [endoplasmic_reticulum]

216. Efflux of 1-OH-midazolam into portal blood (1OHMDZtep)
   1'-OH-midazolam [cytoplasm] → 1'-OH-midazolam [extracellular]

217. Efflux of 1-OH-midazolam into portal blood (reversible) (1OHMDZtep_REV)
   1'-OH-midazolam [extracellular] → 1'-OH-midazolam [cytoplasm]

218. Oxidation of midazolam to 1-OH-midazolam in hepatocytes (1OHMDZhr_EXP_2)
   H+ + Midazolam + NADPH + Oxygen → 1'-OH-midazolam + H2O + NADP+  (endoplasmic_reticulum)
   Genes: Cyp3a13

219. Oxidation of midazolam to 1-OH-midazolam in hepatocytes (1OHMDZhr_EXP_3)
   H+ + Midazolam + NADPH + Oxygen → 1'-OH-midazolam + H2O + NADP+  (endoplasmic_reticulum)
   Genes: Cyp3a16

220. Oxidation of midazolam to 1-OH-midazolam in hepatocytes (1OHMDZhr_EXP_4)
   H+ + Midazolam + NADPH + Oxygen → 1'-OH-midazolam + H2O + NADP+  (endoplasmic_reticulum)
   Genes: Cyp3a44

221. Oxidation of midazolam to 1-OH-midazolam in hepatocytes (1OHMDZhr_EXP_5)
   H+ + Midazolam + NADPH + Oxygen → 1'-OH-midazolam + H2O + NADP+  (endoplasmic_reticulum)
   Genes: Cyp3a11

222. Oxidation of midazolam to 1-OH-midazolam in hepatocytes (1OHMDZhr_EXP_6)
   H+ + Midazolam + NADPH + Oxygen → 1'-OH-midazolam + H2O + NADP+  (endoplasmic_reticulum)
   Genes: Cyp3a59

223. Oxidation of midazolam to 1-OH-midazolam in hepatocytes (1OHMDZhr_EXP_7)
   H+ + Midazolam + NADPH + Oxygen → 1'-OH-midazolam + H2O + NADP+  (endoplasmic_reticulum)
   Genes: Cyp3a57

224. Oxidation of midazolam to 1-OH-midazolam in hepatocytes (1OHMDZhr_EXP_8)
   H+ + Midazolam + NADPH + Oxygen → 1'-OH-midazolam + H2O + NADP+  (endoplasmic_reticulum)
   Genes: Cyp3a41b

225. Oxidation of midazolam to 1-OH-midazolam in hepatocytes (1OHMDZhr_EXP_9)
   H+ + Midazolam + NADPH + Oxygen → 1'-OH-midazolam + H2O + NADP+  (endoplasmic_reticulum)
   Genes: Cyp3a41a

226. Glucuronidation of 2-hydroxy-atorvastatin-acid in hepatocytes (2HATVACIDGLUChr_EXP_1)
   2-hydroxy-atorvastatin-acid / ortho-hydroxy-atorvastatin acid + Uridine-5'-Diphosphate-Glucuronate → 2-hydroxy-atorvastatin-acyl-glucuronide + Uridine Diphosphate  (endoplasmic_reticulum)
   Genes: Ugt1a2

227. 2HATVACIDGLUCitr
   2-hydroxy-atorvastatin-acyl-glucuronide [endoplasmic_reticulum] → 2-hydroxy-atorvastatin-acyl-glucuronide [cytoplasm]

228. 2HATVACIDGLUCitr (reversible) (2HATVACIDGLUCitr_REV)
   2-hydroxy-atorvastatin-acyl-glucuronide [cytoplasm] → 2-hydroxy-atorvastatin-acyl-glucuronide [endoplasmic_reticulum]

229. Efflux of 2-hydroxy-atorvastatin-acyl-glucuronide into bile (2HATVACIDGLUCteb_EXP_1)
   2-hydroxy-atorvastatin-acyl-glucuronide [cytoplasm] + ATP [cytoplasm] + H2O [cytoplasm] → 2-hydroxy-atorvastatin-acyl-glucuronide [extracellular] + ADP [cytoplasm] + H+ [cytoplasm] + Orthophosphate [cytoplasm]
   Genes: Abcc2

230. Efflux of 2-hydroxy-atorvastatin-acyl-glucuronide into bile (2HATVACIDGLUCteb_EXP_2)
   2-hydroxy-atorvastatin-acyl-glucuronide [cytoplasm] + ATP [cytoplasm] + H2O [cytoplasm] → 2-hydroxy-atorvastatin-acyl-glucuronide [extracellular] + ADP [cytoplasm] + H+ [cytoplasm] + Orthophosphate [cytoplasm]
   Genes: Abcb1b

231. Glucuronidation of 2-hydroxy-atorvastatin-acid in hepatocytes (2HATVACIDGLUChr_EXP_2)
   2-hydroxy-atorvastatin-acid / ortho-hydroxy-atorvastatin acid + Uridine-5'-Diphosphate-Glucuronate → 2-hydroxy-atorvastatin-acyl-glucuronide + Uridine Diphosphate  (endoplasmic_reticulum)
   Genes: Ugt1a5

232. Oxidation of atorvastatin acid to 2-hydroxy-atorvastatin-acid in hepatocytes (2HATVACIDOXDhc_EXP_1)
   atorvastatin-acid + H+ + NADPH + Oxygen → 2-hydroxy-atorvastatin-acid / ortho-hydroxy-atorvastatin acid + H2O + NADP+  (endoplasmic_reticulum)
   Genes: Cyp3a25

233. 2HATVACIDitr
   2-hydroxy-atorvastatin-acid / ortho-hydroxy-atorvastatin acid [endoplasmic_reticulum] → 2-hydroxy-atorvastatin-acid / ortho-hydroxy-atorvastatin acid [cytoplasm]

234. 2HATVACIDitr (reversible) (2HATVACIDitr_REV)
   2-hydroxy-atorvastatin-acid / ortho-hydroxy-atorvastatin acid [cytoplasm] → 2-hydroxy-atorvastatin-acid / ortho-hydroxy-atorvastatin acid [endoplasmic_reticulum]

235. Efflux of 2-hydroxy-atorvastatin-acid into bile (2HATVACIDteb_EXP_1)
   2-hydroxy-atorvastatin-acid / ortho-hydroxy-atorvastatin acid [cytoplasm] + ATP [cytoplasm] + H2O [cytoplasm] → 2-hydroxy-atorvastatin-acid / ortho-hydroxy-atorvastatin acid [extracellular] + ADP [cytoplasm] + H+ [cytoplasm] + Orthophosphate [cytoplasm]
   Genes: Abcc2

236. Efflux of 2-hydroxy-atorvastatin-acid into portal blood (reversible) (2HATVACIDtep_REV)
   2-hydroxy-atorvastatin-acid / ortho-hydroxy-atorvastatin acid [extracellular] → 2-hydroxy-atorvastatin-acid / ortho-hydroxy-atorvastatin acid [cytoplasm]

237. Efflux of 2-hydroxy-atorvastatin-acid into bile (2HATVACIDteb_EXP_2)
   2-hydroxy-atorvastatin-acid / ortho-hydroxy-atorvastatin acid [cytoplasm] + ATP [cytoplasm] + H2O [cytoplasm] → 2-hydroxy-atorvastatin-acid / ortho-hydroxy-atorvastatin acid [extracellular] + ADP [cytoplasm] + H+ [cytoplasm] + Orthophosphate [cytoplasm]
   Genes: Abcb1b

238. Uptake of 2-hydroxy-atorvastatin-acid into hepatocytes (2HATVACIDthc)
   2-hydroxy-atorvastatin-acid / ortho-hydroxy-atorvastatin acid [extracellular] + Bicarbonate [cytoplasm] → 2-hydroxy-atorvastatin-acid / ortho-hydroxy-atorvastatin acid [cytoplasm] + Bicarbonate [extracellular]
   Genes: Slco2b1

239. Efflux of 2-hydroxy-atorvastatin-acid into portal blood (2HATVACIDtep)
   2-hydroxy-atorvastatin-acid / ortho-hydroxy-atorvastatin acid [cytoplasm] → 2-hydroxy-atorvastatin-acid / ortho-hydroxy-atorvastatin acid [extracellular]

240. Uptake of 2-hydroxy-atorvastatin-acid into hepatocytes (reversible) (2HATVACIDthc_REV)
   2-hydroxy-atorvastatin-acid / ortho-hydroxy-atorvastatin acid [cytoplasm] + Bicarbonate [extracellular] → 2-hydroxy-atorvastatin-acid / ortho-hydroxy-atorvastatin acid [extracellular] + Bicarbonate [cytoplasm]
   Genes: Slco2b1

241. Uptake of 2-hydroxy-atorvastatin-lactone into hepatocytes (2HATVLACthc)
   2-hydroxy-atorvastatin-lactone / ortho-hydroxy-atorvastatin lactone [extracellular] + Bicarbonate [cytoplasm] → 2-hydroxy-atorvastatin-lactone / ortho-hydroxy-atorvastatin lactone [cytoplasm] + Bicarbonate [extracellular]
   Genes: Slco2b1

242. Conversion of 2-hydroxy-atorvastatin-lactone to its acid form in hepatocytes (2HATVACIDhc)
   2-hydroxy-atorvastatin-lactone / ortho-hydroxy-atorvastatin lactone + H2O → 2-hydroxy-atorvastatin-acid / ortho-hydroxy-atorvastatin acid + H+  (cytoplasm)
   Genes: Pon3

243. Conversion of 2-hydroxy-atorvastatin-acid to its lactone form in hepatocytes (2HATVLAChc)
   2-hydroxy-atorvastatin-acid / ortho-hydroxy-atorvastatin acid + ATP → 2-hydroxy-atorvastatin-lactone / ortho-hydroxy-atorvastatin lactone + AMP + Diphosphate  (cytoplasm)

244. Efflux of 2-hydroxy-atorvastatin-lactone into bile (2HATVLACteb_EXP_1)
   2-hydroxy-atorvastatin-lactone / ortho-hydroxy-atorvastatin lactone [cytoplasm] + ATP [cytoplasm] + H2O [cytoplasm] → 2-hydroxy-atorvastatin-lactone / ortho-hydroxy-atorvastatin lactone [extracellular] + ADP [cytoplasm] + H+ [cytoplasm] + Orthophosphate [cytoplasm]
   Genes: Abcc2

245. Efflux of 2-hydroxy-atorvastatin-lactone into portal blood (reversible) (2HATVLACtep_REV)
   2-hydroxy-atorvastatin-lactone / ortho-hydroxy-atorvastatin lactone [extracellular] → 2-hydroxy-atorvastatin-lactone / ortho-hydroxy-atorvastatin lactone [cytoplasm]

246. Efflux of 2-hydroxy-atorvastatin-lactone into bile (2HATVLACteb_EXP_2)
   2-hydroxy-atorvastatin-lactone / ortho-hydroxy-atorvastatin lactone [cytoplasm] + ATP [cytoplasm] + H2O [cytoplasm] → 2-hydroxy-atorvastatin-lactone / ortho-hydroxy-atorvastatin lactone [extracellular] + ADP [cytoplasm] + H+ [cytoplasm] + Orthophosphate [cytoplasm]
   Genes: Abcb1b

247. Efflux of 2-hydroxy-atorvastatin-lactone into portal blood (2HATVLACtep)
   2-hydroxy-atorvastatin-lactone / ortho-hydroxy-atorvastatin lactone [cytoplasm] → 2-hydroxy-atorvastatin-lactone / ortho-hydroxy-atorvastatin lactone [extracellular]

248. Uptake of 2-hydroxy-atorvastatin-lactone into hepatocytes (reversible) (2HATVLACthc_REV)
   2-hydroxy-atorvastatin-lactone / ortho-hydroxy-atorvastatin lactone [cytoplasm] + Bicarbonate [extracellular] → 2-hydroxy-atorvastatin-lactone / ortho-hydroxy-atorvastatin lactone [extracellular] + Bicarbonate [cytoplasm]
   Genes: Slco2b1

249. Uptake of 3-alpha-5-beta-dihydroxy pravastatin by hepatocytes (35DHPVSthc)
   3'-alpha,5'beta-dihydroxy-pravastatin / 3'-alpha5'beta6'beta-trihydroxy pravastatin [extracellular] + Bicarbonate [cytoplasm] → 3'-alpha,5'beta-dihydroxy-pravastatin / 3'-alpha5'beta6'beta-trihydroxy pravastatin [cytoplasm] + Bicarbonate [extracellular]
   Genes: Slco2b1

250. 35DHPVSitr (reversible) (35DHPVSitr_REV)
   3'-alpha,5'beta-dihydroxy-pravastatin / 3'-alpha5'beta6'beta-trihydroxy pravastatin [cytoplasm] → 3'-alpha,5'beta-dihydroxy-pravastatin / 3'-alpha5'beta6'beta-trihydroxy pravastatin [endoplasmic_reticulum]

251. 35DHPVSitr
   3'-alpha,5'beta-dihydroxy-pravastatin / 3'-alpha5'beta6'beta-trihydroxy pravastatin [endoplasmic_reticulum] → 3'-alpha,5'beta-dihydroxy-pravastatin / 3'-alpha5'beta6'beta-trihydroxy pravastatin [cytoplasm]

252. 3-alpha-5-beta-dihydroxy pravastatin exit into portal blood (35DHPVStep)
   3'-alpha,5'beta-dihydroxy-pravastatin / 3'-alpha5'beta6'beta-trihydroxy pravastatin [cytoplasm] → 3'-alpha,5'beta-dihydroxy-pravastatin / 3'-alpha5'beta6'beta-trihydroxy pravastatin [extracellular]

253. 3-alpha-5-beta-dihydroxy pravastatin exit into portal blood (reversible) (35DHPVStep_REV)
   3'-alpha,5'beta-dihydroxy-pravastatin / 3'-alpha5'beta6'beta-trihydroxy pravastatin [extracellular] → 3'-alpha,5'beta-dihydroxy-pravastatin / 3'-alpha5'beta6'beta-trihydroxy pravastatin [cytoplasm]

254. Uptake of 3-alpha-5-beta-dihydroxy pravastatin by hepatocytes (reversible) (35DHPVSthc_REV)
   3'-alpha,5'beta-dihydroxy-pravastatin / 3'-alpha5'beta6'beta-trihydroxy pravastatin [cytoplasm] + Bicarbonate [extracellular] → 3'-alpha,5'beta-dihydroxy-pravastatin / 3'-alpha5'beta6'beta-trihydroxy pravastatin [extracellular] + Bicarbonate [cytoplasm]
   Genes: Slco2b1

255. Uptake of 3-hydroxy pravastatin by hepatocytes (3HPVSthc)
   3'-S-hydroxy-pravastatin [extracellular] + Bicarbonate [cytoplasm] → 3'-S-hydroxy-pravastatin [cytoplasm] + Bicarbonate [extracellular]
   Genes: Slco2b1

256. 3HPVSitr (reversible) (3HPVSitr_REV)
   3'-S-hydroxy-pravastatin [cytoplasm] → 3'-S-hydroxy-pravastatin [endoplasmic_reticulum]

257. 3HPVSitr
   3'-S-hydroxy-pravastatin [endoplasmic_reticulum] → 3'-S-hydroxy-pravastatin [cytoplasm]

258. Efflux of 3-S-hydroxy-pravastatin into bile (3HPVSteb_EXP_1)
   3'-S-hydroxy-pravastatin [cytoplasm] + ATP [cytoplasm] + H2O [cytoplasm] → 3'-S-hydroxy-pravastatin [extracellular] + ADP [cytoplasm] + H+ [cytoplasm] + Orthophosphate [cytoplasm]
   Genes: Abcc2

259. 3-hydroxy pravastatin exit into portal blood (reversible) (3HPVStep_REV)
   3'-S-hydroxy-pravastatin [extracellular] → 3'-S-hydroxy-pravastatin [cytoplasm]

260. Efflux of 3-S-hydroxy-pravastatin into bile (3HPVSteb_EXP_2)
   3'-S-hydroxy-pravastatin [cytoplasm] + ATP [cytoplasm] + H2O [cytoplasm] → 3'-S-hydroxy-pravastatin [extracellular] + ADP [cytoplasm] + H+ [cytoplasm] + Orthophosphate [cytoplasm]
   Genes: Abcg2

261. Efflux of 3-S-hydroxy-pravastatin into bile (3HPVSteb_EXP_3)
   3'-S-hydroxy-pravastatin [cytoplasm] + ATP [cytoplasm] + H2O [cytoplasm] → 3'-S-hydroxy-pravastatin [extracellular] + ADP [cytoplasm] + H+ [cytoplasm] + Orthophosphate [cytoplasm]
   Genes: Abcb11

262. 3-hydroxy pravastatin exit into portal blood (3HPVStep)
   3'-S-hydroxy-pravastatin [cytoplasm] → 3'-S-hydroxy-pravastatin [extracellular]

263. Uptake of 3-hydroxy pravastatin by hepatocytes (reversible) (3HPVSthc_REV)
   3'-S-hydroxy-pravastatin [cytoplasm] + Bicarbonate [extracellular] → 3'-S-hydroxy-pravastatin [extracellular] + Bicarbonate [cytoplasm]
   Genes: Slco2b1

264. Uptake of 3-alpha-iso-pravastatin by hepatocytes (3ISPVSthc)
   3-alpha-iso-pravastatin [extracellular] + Bicarbonate [cytoplasm] → 3-alpha-iso-pravastatin [cytoplasm] + Bicarbonate [extracellular]
   Genes: Slco2b1

265. 3ISPVSitr (reversible) (3ISPVSitr_REV)
   3-alpha-iso-pravastatin [cytoplasm] → 3-alpha-iso-pravastatin [endoplasmic_reticulum]

266. 3ISPVSitr
   3-alpha-iso-pravastatin [endoplasmic_reticulum] → 3-alpha-iso-pravastatin [cytoplasm]

267. Efflux of 3-alpha-iso-pravastatin into bile (3ISPVSteb_EXP_1)
   3-alpha-iso-pravastatin [cytoplasm] + ATP [cytoplasm] + H2O [cytoplasm] → 3-alpha-iso-pravastatin [extracellular] + ADP [cytoplasm] + H+ [cytoplasm] + Orthophosphate [cytoplasm]
   Genes: Abcc2

268. 3-alpha-iso-pravastatin exit into portal blood (reversible) (3ISPVStep_REV)
   3-alpha-iso-pravastatin [extracellular] → 3-alpha-iso-pravastatin [cytoplasm]

269. Efflux of 3-alpha-iso-pravastatin into bile (3ISPVSteb_EXP_2)
   3-alpha-iso-pravastatin [cytoplasm] + ATP [cytoplasm] + H2O [cytoplasm] → 3-alpha-iso-pravastatin [extracellular] + ADP [cytoplasm] + H+ [cytoplasm] + Orthophosphate [cytoplasm]
   Genes: Abcg2

270. Efflux of 3-alpha-iso-pravastatin into bile (3ISPVSteb_EXP_3)
   3-alpha-iso-pravastatin [cytoplasm] + ATP [cytoplasm] + H2O [cytoplasm] → 3-alpha-iso-pravastatin [extracellular] + ADP [cytoplasm] + H+ [cytoplasm] + Orthophosphate [cytoplasm]
   Genes: Abcb11

271. 3-alpha-iso-pravastatin exit into portal blood (3ISPVStep)
   3-alpha-iso-pravastatin [cytoplasm] → 3-alpha-iso-pravastatin [extracellular]

272. Uptake of 3-alpha-iso-pravastatin by hepatocytes (reversible) (3ISPVSthc_REV)
   3-alpha-iso-pravastatin [cytoplasm] + Bicarbonate [extracellular] → 3-alpha-iso-pravastatin [extracellular] + Bicarbonate [cytoplasm]
   Genes: Slco2b1

273. Uptake of 4-hydroxy-atorvastatin-acid into hepatocytes (4HATVACIDthc)
   4-hydroxy-atorvastatin-acid / para-hydroxy-atorvastatin acid [extracellular] + Bicarbonate [cytoplasm] → 4-hydroxy-atorvastatin-acid / para-hydroxy-atorvastatin acid [cytoplasm] + Bicarbonate [extracellular]
   Genes: Slco2b1

274. 4HATVACIDitr (reversible) (4HATVACIDitr_REV)
   4-hydroxy-atorvastatin-acid / para-hydroxy-atorvastatin acid [cytoplasm] → 4-hydroxy-atorvastatin-acid / para-hydroxy-atorvastatin acid [endoplasmic_reticulum]

275. 4HATVACIDitr
   4-hydroxy-atorvastatin-acid / para-hydroxy-atorvastatin acid [endoplasmic_reticulum] → 4-hydroxy-atorvastatin-acid / para-hydroxy-atorvastatin acid [cytoplasm]

276. Efflux of 4-hydroxy-atorvastatin-acid into bile (4HATVACIDteb_EXP_1)
   4-hydroxy-atorvastatin-acid / para-hydroxy-atorvastatin acid [cytoplasm] + ATP [cytoplasm] + H2O [cytoplasm] → 4-hydroxy-atorvastatin-acid / para-hydroxy-atorvastatin acid [extracellular] + ADP [cytoplasm] + H+ [cytoplasm] + Orthophosphate [cytoplasm]
   Genes: Abcc2

277. Efflux of 4-hydroxy-atorvastatin-acid into portal blood (reversible) (4HATVACIDtep_REV)
   4-hydroxy-atorvastatin-acid / para-hydroxy-atorvastatin acid [extracellular] → 4-hydroxy-atorvastatin-acid / para-hydroxy-atorvastatin acid [cytoplasm]

278. Efflux of 4-hydroxy-atorvastatin-acid into bile (4HATVACIDteb_EXP_2)
   4-hydroxy-atorvastatin-acid / para-hydroxy-atorvastatin acid [cytoplasm] + ATP [cytoplasm] + H2O [cytoplasm] → 4-hydroxy-atorvastatin-acid / para-hydroxy-atorvastatin acid [extracellular] + ADP [cytoplasm] + H+ [cytoplasm] + Orthophosphate [cytoplasm]
   Genes: Abcb1b

279. Efflux of 4-hydroxy-atorvastatin-acid into portal blood (4HATVACIDtep)
   4-hydroxy-atorvastatin-acid / para-hydroxy-atorvastatin acid [cytoplasm] → 4-hydroxy-atorvastatin-acid / para-hydroxy-atorvastatin acid [extracellular]

280. Uptake of 4-hydroxy-atorvastatin-acid into hepatocytes (reversible) (4HATVACIDthc_REV)
   4-hydroxy-atorvastatin-acid / para-hydroxy-atorvastatin acid [cytoplasm] + Bicarbonate [extracellular] → 4-hydroxy-atorvastatin-acid / para-hydroxy-atorvastatin acid [extracellular] + Bicarbonate [cytoplasm]
   Genes: Slco2b1

281. Uptake of 4-hydroxy-atorvastatin-lactone into hepatocytes (4HATVLACthc)
   4-hydroxy-atorvastatin-lactone / para-hydroxy-atorvastatin lactone [extracellular] + Bicarbonate [cytoplasm] → 4-hydroxy-atorvastatin-lactone / para-hydroxy-atorvastatin lactone [cytoplasm] + Bicarbonate [extracellular]
   Genes: Slco2b1

282. Conversion of 4-hydroxy-atorvastatin-lactone to its acid form in hepatocytes (4HATVACIDhc)
   4-hydroxy-atorvastatin-lactone / para-hydroxy-atorvastatin lactone + H2O → 4-hydroxy-atorvastatin-acid / para-hydroxy-atorvastatin acid + H+  (cytoplasm)
   Genes: Pon3

283. Conversion of 4-hydroxy-atorvastatin-lactone to its acid form in hepatocytes (4HATVLAChc)
   4-hydroxy-atorvastatin-acid / para-hydroxy-atorvastatin acid + ATP → 4-hydroxy-atorvastatin-lactone / para-hydroxy-atorvastatin lactone + AMP + Diphosphate  (cytoplasm)

284. 4HATVLACitr (reversible) (4HATVLACitr_REV)
   4-hydroxy-atorvastatin-lactone / para-hydroxy-atorvastatin lactone [cytoplasm] → 4-hydroxy-atorvastatin-lactone / para-hydroxy-atorvastatin lactone [endoplasmic_reticulum]

285. 4HATVLACitr
   4-hydroxy-atorvastatin-lactone / para-hydroxy-atorvastatin lactone [endoplasmic_reticulum] → 4-hydroxy-atorvastatin-lactone / para-hydroxy-atorvastatin lactone [cytoplasm]

286. Efflux of 4-hydroxy-atorvastatin-lactone into bile (4HATVLACteb_EXP_1)
   4-hydroxy-atorvastatin-lactone / para-hydroxy-atorvastatin lactone [cytoplasm] + ATP [cytoplasm] + H2O [cytoplasm] → 4-hydroxy-atorvastatin-lactone / para-hydroxy-atorvastatin lactone [extracellular] + ADP [cytoplasm] + H+ [cytoplasm] + Orthophosphate [cytoplasm]
   Genes: Abcc2

287. Efflux of 4-hydroxy-atorvastatin-lactone into portal blood (reversible) (4HATVLACtep_REV)
   4-hydroxy-atorvastatin-lactone / para-hydroxy-atorvastatin lactone [extracellular] → 4-hydroxy-atorvastatin-lactone / para-hydroxy-atorvastatin lactone [cytoplasm]

288. Efflux of 4-hydroxy-atorvastatin-lactone into bile (4HATVLACteb_EXP_2)
   4-hydroxy-atorvastatin-lactone / para-hydroxy-atorvastatin lactone [cytoplasm] + ATP [cytoplasm] + H2O [cytoplasm] → 4-hydroxy-atorvastatin-lactone / para-hydroxy-atorvastatin lactone [extracellular] + ADP [cytoplasm] + H+ [cytoplasm] + Orthophosphate [cytoplasm]
   Genes: Abcb1b

289. Efflux of 4-hydroxy-atorvastatin-lactone into portal blood (4HATVLACtep)
   4-hydroxy-atorvastatin-lactone / para-hydroxy-atorvastatin lactone [cytoplasm] → 4-hydroxy-atorvastatin-lactone / para-hydroxy-atorvastatin lactone [extracellular]

290. Uptake of 4-hydroxy-atorvastatin-lactone into hepatocytes (reversible) (4HATVLACthc_REV)
   4-hydroxy-atorvastatin-lactone / para-hydroxy-atorvastatin lactone [cytoplasm] + Bicarbonate [extracellular] → 4-hydroxy-atorvastatin-lactone / para-hydroxy-atorvastatin lactone [extracellular] + Bicarbonate [cytoplasm]
   Genes: Slco2b1

291. Uptake of 6-epi-pravastatin by hepatocytes (6EPVSthc)
   6-epipravastatin [extracellular] + Bicarbonate [cytoplasm] → 6-epipravastatin [cytoplasm] + Bicarbonate [extracellular]
   Genes: Slco2b1

292. Efflux of 6-epipravastatin into bile (6EPSteb_EXP_1)
   6-epipravastatin [cytoplasm] + ATP [cytoplasm] + H2O [cytoplasm] → 6-epipravastatin [extracellular] + ADP [cytoplasm] + H+ [cytoplasm] + Orthophosphate [cytoplasm]
   Genes: Abcc2

293. 6-epi-pravastatin exit into portal blood (reversible) (6EPVStep_REV)
   6-epipravastatin [extracellular] → 6-epipravastatin [cytoplasm]

294. Efflux of 6-epipravastatin into bile (6EPSteb_EXP_2)
   6-epipravastatin [cytoplasm] + ATP [cytoplasm] + H2O [cytoplasm] → 6-epipravastatin [extracellular] + ADP [cytoplasm] + H+ [cytoplasm] + Orthophosphate [cytoplasm]
   Genes: Abcg2

295. Efflux of 6-epipravastatin into bile (6EPSteb_EXP_3)
   6-epipravastatin [cytoplasm] + ATP [cytoplasm] + H2O [cytoplasm] → 6-epipravastatin [extracellular] + ADP [cytoplasm] + H+ [cytoplasm] + Orthophosphate [cytoplasm]
   Genes: Abcb11

296. 6-epi-pravastatin exit into portal blood (6EPVStep)
   6-epipravastatin [cytoplasm] → 6-epipravastatin [extracellular]

297. Uptake of 6-epi-pravastatin by hepatocytes (reversible) (6EPVSthc_REV)
   6-epipravastatin [cytoplasm] + Bicarbonate [extracellular] → 6-epipravastatin [extracellular] + Bicarbonate [cytoplasm]
   Genes: Slco2b1

298. Uptake of atorvastatin by enterocytes (ATVACIDOATPtu)
   atorvastatin-acid [extracellular] + Bicarbonate [cytoplasm] → atorvastatin-acid [cytoplasm] + Bicarbonate [extracellular]
   Genes: Slco2b1

299. Uptake of atorvastatin by enterocytes by MCT1 (reversible) (ATVACIDMCTtu_REV)
   atorvastatin-acid [cytoplasm] + H+ [cytoplasm] → atorvastatin-acid [extracellular] + H+ [extracellular]
   Genes: Slc16a1

300. Uptake of atorvastatin by enterocytes by MCT1 (ATVACIDMCTtu)
   atorvastatin-acid [extracellular] + H+ [extracellular] → atorvastatin-acid [cytoplasm] + H+ [cytoplasm]
   Genes: Slc16a1

301. Uptake of atorvastatin by enterocytes (reversible) (ATVACIDOATPtu_REV)
   atorvastatin-acid [cytoplasm] + Bicarbonate [extracellular] → atorvastatin-acid [extracellular] + Bicarbonate [cytoplasm]
   Genes: Slco2b1

302. Passive diffusion of atorvastatin into enterocytes (ATVACIDtdu)
   atorvastatin-acid [extracellular] → atorvastatin-acid [cytoplasm]

303. ATVACIDitr
   atorvastatin-acid [cytoplasm] → atorvastatin-acid [endoplasmic_reticulum]

304. Oxidation of atorvastatin acid to 2-hydroxy-atorvastatin-acid in hepatocytes (2HATVACIDOXDhc_EXP_10)
   atorvastatin-acid + H+ + NADPH + Oxygen → 2-hydroxy-atorvastatin-acid / ortho-hydroxy-atorvastatin acid + H2O + NADP+  (endoplasmic_reticulum)
   Genes: Cyp2c38

305. Oxidation of atorvastatin acid to 2-hydroxy-atorvastatin-acid in hepatocytes (2HATVACIDOXDhc_EXP_11)
   atorvastatin-acid + H+ + NADPH + Oxygen → 2-hydroxy-atorvastatin-acid / ortho-hydroxy-atorvastatin acid + H2O + NADP+  (endoplasmic_reticulum)
   Genes: Cyp2c29

306. Oxidation of atorvastatin acid to 2-hydroxy-atorvastatin-acid in hepatocytes (2HATVACIDOXDhc_EXP_12)
   atorvastatin-acid + H+ + NADPH + Oxygen → 2-hydroxy-atorvastatin-acid / ortho-hydroxy-atorvastatin acid + H2O + NADP+  (endoplasmic_reticulum)
   Genes: Cyp2c39

307. Oxidation of atorvastatin acid to 2-hydroxy-atorvastatin-acid in hepatocytes (2HATVACIDOXDhc_EXP_2)
   atorvastatin-acid + H+ + NADPH + Oxygen → 2-hydroxy-atorvastatin-acid / ortho-hydroxy-atorvastatin acid + H2O + NADP+  (endoplasmic_reticulum)
   Genes: Cyp3a13

308. Oxidation of atorvastatin acid to 2-hydroxy-atorvastatin-acid in hepatocytes (2HATVACIDOXDhc_EXP_3)
   atorvastatin-acid + H+ + NADPH + Oxygen → 2-hydroxy-atorvastatin-acid / ortho-hydroxy-atorvastatin acid + H2O + NADP+  (endoplasmic_reticulum)
   Genes: Cyp3a16

309. Oxidation of atorvastatin acid to 2-hydroxy-atorvastatin-acid in hepatocytes (2HATVACIDOXDhc_EXP_4)
   atorvastatin-acid + H+ + NADPH + Oxygen → 2-hydroxy-atorvastatin-acid / ortho-hydroxy-atorvastatin acid + H2O + NADP+  (endoplasmic_reticulum)
   Genes: Cyp3a44

310. Oxidation of atorvastatin acid to 2-hydroxy-atorvastatin-acid in hepatocytes (2HATVACIDOXDhc_EXP_5)
   atorvastatin-acid + H+ + NADPH + Oxygen → 2-hydroxy-atorvastatin-acid / ortho-hydroxy-atorvastatin acid + H2O + NADP+  (endoplasmic_reticulum)
   Genes: Cyp3a11

311. Oxidation of atorvastatin acid to 2-hydroxy-atorvastatin-acid in hepatocytes (2HATVACIDOXDhc_EXP_6)
   atorvastatin-acid + H+ + NADPH + Oxygen → 2-hydroxy-atorvastatin-acid / ortho-hydroxy-atorvastatin acid + H2O + NADP+  (endoplasmic_reticulum)
   Genes: Cyp3a59

312. Oxidation of atorvastatin acid to 2-hydroxy-atorvastatin-acid in hepatocytes (2HATVACIDOXDhc_EXP_7)
   atorvastatin-acid + H+ + NADPH + Oxygen → 2-hydroxy-atorvastatin-acid / ortho-hydroxy-atorvastatin acid + H2O + NADP+  (endoplasmic_reticulum)
   Genes: Cyp3a57

313. Oxidation of atorvastatin acid to 2-hydroxy-atorvastatin-acid in hepatocytes (2HATVACIDOXDhc_EXP_8)
   atorvastatin-acid + H+ + NADPH + Oxygen → 2-hydroxy-atorvastatin-acid / ortho-hydroxy-atorvastatin acid + H2O + NADP+  (endoplasmic_reticulum)
   Genes: Cyp3a41b

314. Oxidation of atorvastatin acid to 2-hydroxy-atorvastatin-acid in hepatocytes (2HATVACIDOXDhc_EXP_9)
   atorvastatin-acid + H+ + NADPH + Oxygen → 2-hydroxy-atorvastatin-acid / ortho-hydroxy-atorvastatin acid + H2O + NADP+  (endoplasmic_reticulum)
   Genes: Cyp3a41a

315. Oxidation of atorvastatin acid to 4-hydroxy-atorvastatin-acid in hepatocytes (4HATVACIDOXDhc_EXP_1)
   atorvastatin-acid + H+ + NADPH + Oxygen → 4-hydroxy-atorvastatin-acid / para-hydroxy-atorvastatin acid + H2O + NADP+  (endoplasmic_reticulum)
   Genes: Cyp3a25

316. Oxidation of atorvastatin acid to 4-hydroxy-atorvastatin-acid in hepatocytes (4HATVACIDOXDhc_EXP_10)
   atorvastatin-acid + H+ + NADPH + Oxygen → 4-hydroxy-atorvastatin-acid / para-hydroxy-atorvastatin acid + H2O + NADP+  (endoplasmic_reticulum)
   Genes: Cyp2c38

317. Oxidation of atorvastatin acid to 4-hydroxy-atorvastatin-acid in hepatocytes (4HATVACIDOXDhc_EXP_11)
   atorvastatin-acid + H+ + NADPH + Oxygen → 4-hydroxy-atorvastatin-acid / para-hydroxy-atorvastatin acid + H2O + NADP+  (endoplasmic_reticulum)
   Genes: Cyp2c29

318. Oxidation of atorvastatin acid to 4-hydroxy-atorvastatin-acid in hepatocytes (4HATVACIDOXDhc_EXP_12)
   atorvastatin-acid + H+ + NADPH + Oxygen → 4-hydroxy-atorvastatin-acid / para-hydroxy-atorvastatin acid + H2O + NADP+  (endoplasmic_reticulum)
   Genes: Cyp2c39

319. Oxidation of atorvastatin acid to 4-hydroxy-atorvastatin-acid in hepatocytes (4HATVACIDOXDhc_EXP_2)
   atorvastatin-acid + H+ + NADPH + Oxygen → 4-hydroxy-atorvastatin-acid / para-hydroxy-atorvastatin acid + H2O + NADP+  (endoplasmic_reticulum)
   Genes: Cyp3a13

320. Oxidation of atorvastatin acid to 4-hydroxy-atorvastatin-acid in hepatocytes (4HATVACIDOXDhc_EXP_3)
   atorvastatin-acid + H+ + NADPH + Oxygen → 4-hydroxy-atorvastatin-acid / para-hydroxy-atorvastatin acid + H2O + NADP+  (endoplasmic_reticulum)
   Genes: Cyp3a16

321. Oxidation of atorvastatin acid to 4-hydroxy-atorvastatin-acid in hepatocytes (4HATVACIDOXDhc_EXP_4)
   atorvastatin-acid + H+ + NADPH + Oxygen → 4-hydroxy-atorvastatin-acid / para-hydroxy-atorvastatin acid + H2O + NADP+  (endoplasmic_reticulum)
   Genes: Cyp3a44

322. Oxidation of atorvastatin acid to 4-hydroxy-atorvastatin-acid in hepatocytes (4HATVACIDOXDhc_EXP_5)
   atorvastatin-acid + H+ + NADPH + Oxygen → 4-hydroxy-atorvastatin-acid / para-hydroxy-atorvastatin acid + H2O + NADP+  (endoplasmic_reticulum)
   Genes: Cyp3a11

323. Oxidation of atorvastatin acid to 4-hydroxy-atorvastatin-acid in hepatocytes (4HATVACIDOXDhc_EXP_6)
   atorvastatin-acid + H+ + NADPH + Oxygen → 4-hydroxy-atorvastatin-acid / para-hydroxy-atorvastatin acid + H2O + NADP+  (endoplasmic_reticulum)
   Genes: Cyp3a59

324. Oxidation of atorvastatin acid to 4-hydroxy-atorvastatin-acid in hepatocytes (4HATVACIDOXDhc_EXP_7)
   atorvastatin-acid + H+ + NADPH + Oxygen → 4-hydroxy-atorvastatin-acid / para-hydroxy-atorvastatin acid + H2O + NADP+  (endoplasmic_reticulum)
   Genes: Cyp3a57